Pyrimidine metabolism in an organism or community that the file does not name
Subsystem of SRR9222310.asm1 (Gibbons-Lab/2021_microbiome_course_data), a genome-scale metabolic model of an organism or community that the file does not name. It holds 9 reactions and 6 genes.
The model file names no subsystems; reactions are grouped by the subsystem or pathway that their identifiers have in BiGG, VMH, KEGG or MetaCyc, so a group may be only a fragment of its pathway.

1. DCMP deaminase (DCMPDA), EC 3.5.4.12
   DCMP + H2O + H+ => DUMP + Ammonium  (cytosol)
   Genes: k141_55_37
   Rhea 22924, 22925; KEGG R01663; MetaNetX MNXR97185

2. Dihydropyrimidinase (DHPD), EC 3.5.2.2
   5,6-dihydrouracil + H2O => N-Carbamoyl-beta-alanine + H+  (cytosol)
   Genes: k141_56_52
   Rhea 16121, 16122; KEGG R02269; MetaNetX MNXR97432

3. Beta-ureidopropionase (BUPN), EC 3.5.1.6
   N-Carbamoyl-beta-alanine + H2O + 2 H+ => Beta-Alanine + CO2 + Ammonium  (cytosol)
   Rhea 11184, 11185; KEGG R00905; MetaNetX MNXR96347

4. Pyrimidine-nucleoside phosphorylase (cytosine) (PYNP1), EC 2.4.2.2
   Cytosine + Alpha-D-Ribose 1-phosphate <=> Cytidine + Phosphate  (cytosol)
   Genes: k141_28_66
   KEGG R02296; MetaNetX MNXR103376

5. ITP:cytidine 5'-phosphotransferase (ITCY), EC 2.7.1.48
   Cytidine + ITP => CMP + H+ + IDP  (cytosol)
   Genes: k141_68_393
   KEGG R00962; MetaNetX MNXR100885

6. Pyruvate kinase(5) (PYK5), EC 2.7.1.40
   H+ + IDP + Phosphoenolpyruvate => ITP + Pyruvate  (cytosol)
   Genes: k141_68_474
   KEGG R00724; MetaNetX MNXR103374

7. Uridine kinase (ITP:Uridine) (URIK3), EC 2.7.1.48
   ITP + Uridine => H+ + IDP + UMP  (cytosol)
   Genes: k141_68_393
   KEGG R00970; MetaNetX MNXR105164

8. RNTR3_2
   CTP + Reduced FMN => DCTP + FMN C17H19N4O9P + H2O  (cytosol)
   Genes: k141_49_64

9. RNTR4_2
   Reduced FMN + UTP => DUTP + FMN C17H19N4O9P + H2O  (cytosol)
   Genes: k141_49_64

Genes: k141_55_37, k141_56_52, k141_68_393, k141_68_474, k141_28_66, k141_49_64